Pathway: Metabolic pathways - Acinetobacter lwoffii (part 7 of 7)
KEGG pathway alw01100
Organism: Acinetobacter lwoffii (Prokaryotes > Bacteria > other Gammaproteobacteria > Acinetobacter)
Projected from a reference pathway through KEGG orthologs, so not all of it need apply to this organism.

Further reactions:
- Propanoate <=> Propanoyl-CoA. ATP + Propanoate + CoA <=> AMP + Diphosphate + Propanoyl-CoA (R00925, EC 6.2.1.1). Catalysed by acetyl-CoA synthetase: FOB21_01435, FOB21_02715, acs.
- Propanoate <=> Propanoyl phosphate. ATP + Propanoate <=> ADP + Propanoyl phosphate (R01353, EC 2.7.2.1). Catalysed by acetate kinase: FOB21_12195.
- myo-Inositol 4-phosphate <=> myo-Inositol. myo-Inositol 4-phosphate + H2O <=> myo-Inositol + Orthophosphate (R01186, EC 3.1.3.25). Catalysed by myo-inositol-1(or 4)-monophosphatase: FOB21_07675.
- 4-Aminobutyraldehyde <=> 4-Aminobutanoate. 4-Aminobutyraldehyde + NADP+ + H2O <=> 4-Aminobutanoate + NADPH + H+ (R01986, EC 1.2.1.3). Catalysed by aldehyde dehydrogenase (NAD+): FOB21_03025.
- 4-Aminobutyraldehyde <=> 4-Aminobutanoate. 4-Aminobutyraldehyde + NAD+ + H2O <=> 4-Aminobutanoate + NADH + H+ (R02549, EC 1.2.1.3). Catalysed by aldehyde dehydrogenase (NAD+): FOB21_03025.
- 3,4-Dihydroxymandelaldehyde <=> 3,4-Dihydroxyphenylethyleneglycol. 3,4-Dihydroxyphenylethyleneglycol + NAD+ <=> 3,4-Dihydroxymandelaldehyde + NADH + H+ (R04880, EC 1.1.1.1). Catalysed by alcohol dehydrogenase: FOB21_02890; S-(hydroxymethyl)glutathione dehydrogenase / alcohol dehydrogenase: FOB21_00780, FOB21_02100; alcohol dehydrogenase: FOB21_00255.
- L-Glutamate 5-semialdehyde <=> L-Glutamate. L-Glutamate 5-semialdehyde + NAD+ + H2O <=> L-Glutamate + NADH + H+ (R00245, EC 1.2.1.88). Catalysed by RHH-type transcriptional regulator, proline utilization regulon repressor / proline dehydrogenase / delta 1-pyrroline-5-carboxylate dehydrogenase: putA.
- 3'-Phosphoadenylyl sulfate <=> Adenylyl sulfate. 3'-Phosphoadenylyl sulfate + H2O <=> Adenylyl sulfate + Orthophosphate (R00508, EC 3.1.3.7). Catalysed by 3'(2'), 5'-bisphosphate nucleotidase: FOB21_16640.
- sn-Glycerol 3-phosphate <=> Glycerone phosphate. sn-Glycerol 3-phosphate + NAD+ <=> Glycerone phosphate + NADH + H+ (R00842, EC 1.1.1.94). Catalysed by glycerol-3-phosphate dehydrogenase (NAD(P)+): FOB21_15900.
- sn-Glycerol 3-phosphate <=> Glycerone phosphate. sn-Glycerol 3-phosphate + NADP+ <=> Glycerone phosphate + NADPH + H+ (R00844, EC 1.1.1.94). Catalysed by glycerol-3-phosphate dehydrogenase (NAD(P)+): FOB21_15900.
- sn-Glycerol 3-phosphate <=> Glycerol. ATP + Glycerol <=> ADP + sn-Glycerol 3-phosphate (R00847, EC 2.7.1.30). Catalysed by glycerol kinase: glpK (FOB21_13510).
- 1-Organyl-2-lyso-sn-glycero-3-phosphocholine <=> 1-Radyl-2-acyl-sn-glycero-3-phosphocholine. 1-Radyl-2-acyl-sn-glycero-3-phosphocholine + H2O <=> 1-Organyl-2-lyso-sn-glycero-3-phosphocholine + Carboxylate (R07387, EC 3.1.1.4). Catalysed by phospholipase A1/A2: FOB21_16925.
- 1,2-Diacyl-sn-glycerol <=> Phosphatidate. ATP + 1,2-Diacyl-sn-glycerol <=> ADP + Phosphatidate (R02240, EC 2.7.1.107). Catalysed by diacylglycerol kinase (ATP): FOB21_01340.
- 1-Aminocyclopropane-1-carboxylate <=> 2-Oxobutanoate. 1-Aminocyclopropane-1-carboxylate + H2O <=> 2-Oxobutanoate + Ammonia (R00997, EC 3.5.99.7). Catalysed by 1-aminocyclopropane-1-carboxylate deaminase: FOB21_06155.
- Ethanolamine <=> Acetaldehyde. Ethanolamine <=> Acetaldehyde + Ammonia (R00749, EC 4.3.1.7). Catalysed by ethanolamine ammonia-lyase large subunit: eutB (FOB21_06190); ethanolamine ammonia-lyase small subunit: eutC (FOB21_06185).
- CDP-diacylglycerol <=> Phosphatidylglycerophosphate. CDP-diacylglycerol + sn-Glycerol 3-phosphate <=> CMP + Phosphatidylglycerophosphate (R01801, EC 2.7.8.5). Catalysed by CDP-diacylglycerol---glycerol-3-phosphate 3-phosphatidyltransferase: pgsA (FOB21_11150).
- Phosphatidylglycerophosphate <=> Phosphatidylglycerol. Phosphatidylglycerophosphate + H2O <=> Phosphatidylglycerol + Orthophosphate (R02029, EC 3.1.3.27). Catalysed by phosphatidylglycerophosphatase A: FOB21_09385.
- Cardiolipin <=> Phosphatidylglycerol. Phosphatidylglycerol + Phosphatidylethanolamine <=> Cardiolipin + Ethanolamine (R11062, EC 2.7.8.-). Catalysed by cardiolipin synthase C: FOB21_02105, FOB21_06650.
- D-Glucose 6-phosphate <=> D-Fructose 6-phosphate (R00771, EC 5.3.1.9). Catalysed by glucose-6-phosphate isomerase: FOB21_09440.
- Cys-Gly <=> Glycine + L-Cysteine. Cys-Gly + H2O <=> L-Cysteine + Glycine (R00899, EC 3.4.11.1, 3.4.11.2). Catalysed by leucyl aminopeptidase: FOB21_08485; aminopeptidase N: pepN (FOB21_02990).
- Glutathione <=> R-S-Glutathione. RX + Glutathione <=> Halide + R-S-Glutathione (R03522, EC 2.5.1.18). Catalysed by glutathione S-transferase: FOB21_03820, FOB21_05860, FOB21_08860, FOB21_15850, FOB21_16310.
- R-S-Cysteinylglycine <=> S-Substituted L-cysteine. R-S-Cysteinylglycine + H2O <=> S-Substituted L-cysteine + Glycine (R04951, EC 3.4.11.1, 3.4.11.2). Catalysed by leucyl aminopeptidase: FOB21_08485; aminopeptidase N: pepN.
- Glutathione disulfide <=> Glutathione. Hydrogen peroxide + 2 Glutathione <=> Glutathione disulfide + 2 H2O (R00274, EC 1.11.1.9). Catalysed by glutathione peroxidase: FOB21_03870, FOB21_08720.
- Nitroalkane <=> Nitrite. Ethylnitronate + Oxygen + Reduced FMN <=> Acetaldehyde + Nitrite + FMN + H2O (R00025, EC 1.13.12.16). Catalysed by nitronate monooxygenase: FOB21_16215.
- (R,R)-Tartaric acid <=> Oxaloacetate. (R,R)-Tartaric acid <=> Oxaloacetate + H2O (R00339, EC 4.2.1.32). Catalysed by L(+)-tartrate dehydratase alpha subunit: ttdA (FOB21_00035); L(+)-tartrate dehydratase beta subunit: ttdB (FOB21_00030).
- L-Asparagine <=> L-Aspartate. L-Asparagine + H2O <=> L-Aspartate + Ammonia (R00485, EC 3.5.1.1). Catalysed by L-asparaginase: FOB21_11895.
- ITP <=> IMP. ITP + H2O <=> IMP + Diphosphate (R00720, EC 3.6.1.66). Catalysed by XTP/dITP diphosphohydrolase: rdgB; nucleoside triphosphate diphosphatase: mazG.
- ITP <=> IDP. ATP + IDP <=> ADP + ITP (R00722, EC 2.7.4.6). Catalysed by nucleoside-diphosphate kinase: FOB21_12385.
- Ethanol <=> Acetaldehyde. Ethanol + NADP+ <=> Acetaldehyde + NADPH + H+ (R00746, EC 1.1.1.2). Catalysed by alcohol/geraniol dehydrogenase (NADP+): FOB21_09640.
- Ethanol <=> Acetaldehyde. Ethanol + NAD+ <=> Acetaldehyde + NADH + H+ (R00754, EC 1.1.1.1). Catalysed by alcohol dehydrogenase: FOB21_02890; S-(hydroxymethyl)glutathione dehydrogenase / alcohol dehydrogenase: FOB21_00780, FOB21_02100; alcohol dehydrogenase: FOB21_00255.
- ADP-ribose <=> D-Ribose 5-phosphate. ADP-ribose + H2O <=> AMP + D-Ribose 5-phosphate (R01054, EC 3.6.1.13, 3.6.1.-). Catalysed by ADP-ribose diphosphatase: FOB21_08375.
- Butanal <=> Butanoyl-CoA. Butanal + CoA + NAD+ <=> Butanoyl-CoA + NADH + H+ (R01172, EC 1.2.1.10, 1.2.1.87). Catalysed by acetaldehyde/propanal dehydrogenase: FOB21_11705.
- O-Acetyl-L-homoserine <=> L-Homocysteine. O-Acetyl-L-homoserine + Hydrogen sulfide <=> L-Homocysteine + Acetate (R01287, EC 2.5.1.49). Catalysed by O-acetylhomoserine (thiol)-lyase: FOB21_08175.
- Acyl-[acyl-carrier protein] <=> trans-2,3-Dehydroacyl-[acyl-carrier protein]. Acyl-[acyl-carrier protein] + NADP+ <=> trans-2,3-Dehydroacyl-[acyl-carrier protein] + NADPH + H+ (R01404, EC 1.3.1.10). Catalysed by enoyl-[acyl-carrier protein] reductase I: FOB21_12250.
- Cob(I)alamin <=> Cobamide coenzyme. ATP + Cob(I)alamin <=> Triphosphate + Cobamide coenzyme (R01492, EC 2.5.1.17). Catalysed by cob(I)alamin adenosyltransferase: FOB21_12635.
- Deoxycytidine <=> dCMP. dCMP + H2O <=> Deoxycytidine + Orthophosphate (R01664, EC 3.1.3.5). Catalysed by 5'/3'-nucleotidase: surE.
- Pyridoxal <=> Pyridoxamine. Pyridoxamine + H2O + Oxygen <=> Pyridoxal + Ammonia + Hydrogen peroxide (R01710, EC 1.4.3.5). Catalysed by pyridoxamine 5'-phosphate oxidase: pdxH.
- Pyridoxal <=> Pyridoxine. Pyridoxine + Oxygen <=> Pyridoxal + Hydrogen peroxide (R01711, EC 1.4.3.5). Catalysed by pyridoxamine 5'-phosphate oxidase: pdxH.
- (R)-S-Lactoylglutathione <=> (R)-Lactate. (R)-S-Lactoylglutathione + H2O <=> Glutathione + (R)-Lactate (R01736, EC 3.1.2.6). Catalysed by hydroxyacylglutathione hydrolase: FOB21_11550, gloB (FOB21_16065).
- 2-Keto-D-gluconic acid <=> D-Gluconic acid. D-Gluconic acid + NADP+ <=> 2-Keto-D-gluconic acid + NADPH + H+ (R01739, EC 1.1.1.215). Catalysed by glyoxylate/hydroxypyruvate/2-ketogluconate reductase: FOB21_15945.
- O-Acetyl-L-homoserine <=> L-Homoserine. Acetyl-CoA + L-Homoserine <=> CoA + O-Acetyl-L-homoserine (R01776, EC 2.3.1.31). Catalysed by homoserine O-acetyltransferase/O-succinyltransferase: FOB21_12125.
- O-Acetyl-L-homoserine <=> L-Homocysteine. O-Acetyl-L-homoserine + Thiosulfate + Thioredoxin + H+ <=> L-Homocysteine + Sulfite + Thioredoxin disulfide + Acetate (R02026). Catalysed by O-acetylhomoserine (thiol)-lyase: FOB21_08175.
- Imidazole-4-acetaldehyde <=> Imidazole-4-acetate. Imidazole-4-acetaldehyde + NAD+ + H2O <=> Imidazole-4-acetate + NADH + H+ (R04065, EC 1.2.1.3). Catalysed by aldehyde dehydrogenase (NAD+): FOB21_03025.
- Arachidonate <=> Phosphatidylcholine. Phosphatidylcholine + H2O <=> 1-Acyl-sn-glycero-3-phosphocholine + Arachidonate (R01317, EC 3.1.1.4). Catalysed by phospholipase A1/A2: FOB21_16925.
- Nicotinamide-beta-riboside <=> Nicotinamide D-ribonucleotide. Nicotinamide D-ribonucleotide + H2O <=> Nicotinamide-beta-riboside + Orthophosphate (R02323, EC 3.1.3.5). Catalysed by 5'/3'-nucleotidase: surE.
- Nicotinamide D-ribonucleotide <=> NAD+. NAD+ + H2O <=> AMP + Nicotinamide D-ribonucleotide (R00103, EC 3.6.1.22, 3.6.1.9). Catalysed by NAD+ diphosphatase: nudC; nucleoside triphosphate diphosphatase: mazG.
- Nicotinamide D-ribonucleotide <=> Nicotinate D-ribonucleotide. Nicotinamide D-ribonucleotide + H2O <=> Nicotinate D-ribonucleotide + Ammonia (R02322, EC 3.5.1.42). Catalysed by nicotinamide-nucleotide amidase: FOB21_01130.
- Deoxyuridine <=> dUMP. dUMP + H2O <=> Deoxyuridine + Orthophosphate (R02102, EC 3.1.3.5). Catalysed by 5'/3'-nucleotidase: surE.
- (R)-Lactaldehyde <=> Methylglyoxal. (R)-Lactaldehyde + NAD+ <=> Methylglyoxal + NADH + H+ (R02527, EC 1.1.1.79). Catalysed by glyoxylate/hydroxypyruvate reductase: FOB21_01510.
- (R)-S-Lactoylglutathione <=> Methylglyoxal. (R)-S-Lactoylglutathione <=> Glutathione + Methylglyoxal (R02530, EC 4.4.1.5). Catalysed by lactoylglutathione lyase: gloA (FOB21_15530).
- beta-D-Fructose 6-phosphate <=> alpha-D-Glucose 6-phosphate. alpha-D-Glucose 6-phosphate <=> beta-D-Fructose 6-phosphate (R02740, EC 5.3.1.9). Catalysed by glucose-6-phosphate isomerase: FOB21_09440.
- 3-Oxoacyl-[acyl-carrier protein] <=> (3R)-3-Hydroxyacyl-[acyl-carrier protein]. (3R)-3-Hydroxyacyl-[acyl-carrier protein] + NADP+ <=> 3-Oxoacyl-[acyl-carrier protein] + NADPH + H+ (R02767, EC 1.1.1.100). Catalysed by 3-oxoacyl-[acyl-carrier protein] reductase: FOB21_02920, fabG, FOB21_14610.
- (3R)-3-Hydroxyacyl-[acyl-carrier protein] <=> trans-2,3-Dehydroacyl-[acyl-carrier protein]. (3R)-3-Hydroxyacyl-[acyl-carrier protein] <=> trans-2,3-Dehydroacyl-[acyl-carrier protein] + H2O (R10208, EC 4.2.1.59). Catalysed by 3-hydroxyacyl-[acyl-carrier-protein] dehydratase: fabZ.
- UDP-N-acetylmuramoyl-L-alanine <=> UDP-N-acetylmuramoyl-L-alanyl-D-glutamate. ATP + UDP-N-acetylmuramoyl-L-alanine + D-Glutamate <=> ADP + Orthophosphate + UDP-N-acetylmuramoyl-L-alanyl-D-glutamate (R02783, EC 6.3.2.9). Catalysed by UDP-N-acetylmuramoylalanine--D-glutamate ligase: FOB21_08405.
- UDP-N-acetylmuramoyl-L-alanyl-gamma-D-glutamyl-L-lysine <=> UDPMurNAc(oyl-L-Ala-D-gamma-Glu-L-Lys-D-Ala-D-Ala). ATP + UDP-N-acetylmuramoyl-L-alanyl-gamma-D-glutamyl-L-lysine + D-Alanyl-D-alanine <=> ADP + Orthophosphate + UDPMurNAc(oyl-L-Ala-D-gamma-Glu-L-Lys-D-Ala-D-Ala) (R04573, EC 6.3.2.10). Catalysed by UDP-N-acetylmuramoyl-tripeptide--D-alanyl-D-alanine ligase: murF.
- UDPMurNAc(oyl-L-Ala-D-gamma-Glu-L-Lys-D-Ala-D-Ala) <=> MurAc(oyl-L-Ala-D-gamma-Glu-L-Lys-D-Ala-D-Ala)-diphospho-undecaprenol. UDPMurNAc(oyl-L-Ala-D-gamma-Glu-L-Lys-D-Ala-D-Ala) + di-trans,poly-cis-Undecaprenyl phosphate <=> UMP + MurAc(oyl-L-Ala-D-gamma-Glu-L-Lys-D-Ala-D-Ala)-diphospho-undecaprenol (R05629, EC 2.7.8.13). Catalysed by phospho-N-acetylmuramoyl-pentapeptide-transferase: FOB21_08100.
- MurAc(oyl-L-Ala-D-gamma-Glu-L-Lys-D-Ala-D-Ala)-diphospho-undecaprenol <=> Undecaprenyl-diphospho-N-acetylmuramoyl-(N-acetylglucosamine)-L-alanyl-gamma-D-glutamyl-L-lysyl-D-alanyl-D-alanine. MurAc(oyl-L-Ala-D-gamma-Glu-L-Lys-D-Ala-D-Ala)-diphospho-undecaprenol + UDP-N-acetyl-alpha-D-glucosamine <=> Undecaprenyl-diphospho-N-acetylmuramoyl-(N-acetylglucosamine)-L-alanyl-gamma-D-glutamyl-L-lysyl-D-alanyl-D-alanine + UDP (R05662, EC 2.4.1.227). Catalysed by UDP-N-acetylglucosamine--N-acetylmuramyl-(pentapeptide) pyrophosphoryl-undecaprenol N-acetylglucosamine transferase: murG.
- XTP <=> Xanthosine 5'-phosphate. XTP + H2O <=> Xanthosine 5'-phosphate + Diphosphate (R02720, EC 3.6.1.66). Catalysed by XTP/dITP diphosphohydrolase: rdgB.
- Pantetheine <=> Pantetheine 4'-phosphate. ATP + Pantetheine <=> ADP + Pantetheine 4'-phosphate (R02971, EC 2.7.1.33). Catalysed by type III pantothenate kinase: FOB21_13110.
- UDP-N-acetylmuramoyl-L-alanine <=> UDP-N-acetylmuramate. ATP + UDP-N-acetylmuramate + L-Alanine <=> ADP + Orthophosphate + UDP-N-acetylmuramoyl-L-alanine (R03193, EC 6.3.2.8). Catalysed by UDP-N-acetylmuramate--alanine ligase: murC (FOB21_10600).
- 4-Trimethylammoniobutanal <=> 4-Trimethylammoniobutanoate. 4-Trimethylammoniobutanal + NAD+ + H2O <=> 4-Trimethylammoniobutanoate + NADH + H+ (R03283, EC 1.2.1.3). Catalysed by aldehyde dehydrogenase (NAD+): FOB21_03025.
- 3-(2,3-Dihydroxyphenyl)propanoate <=> 2-Hydroxy-6-oxonona-2,4-diene-1,9-dioate. 3-(2,3-Dihydroxyphenyl)propanoate + Oxygen <=> 2-Hydroxy-6-oxonona-2,4-diene-1,9-dioate (R04376, EC 1.13.11.16). Catalysed by 2,3-dihydroxyphenylpropionate 1,2-dioxygenase: FOB21_11760.
- 2-Carboxy-2,5-dihydro-5-oxofuran-2-acetate <=> 2-Oxo-2,3-dihydrofuran-5-acetate. 2-Carboxy-2,5-dihydro-5-oxofuran-2-acetate <=> 2-Oxo-2,3-dihydrofuran-5-acetate + CO2 (R03470, EC 4.1.1.44). Catalysed by 4-carboxymuconolactone decarboxylase: FOB21_03400, FOB21_15270.
- 3'-AMP <=> Adenosine. 3'-AMP + H2O <=> Adenosine + Orthophosphate (R01562, EC 3.1.3.6). Catalysed by 5'/3'-nucleotidase: surE.
- 3'-UMP <=> Uridine. 3'-UMP + H2O <=> Uridine + Orthophosphate (R01877, EC 3.1.3.6). Catalysed by 5'/3'-nucleotidase: surE.
- Cyanate <=> Carbamate. Cyanate + H+ + HCO3- <=> CO2 + Carbamate (R03546, EC 4.2.1.104). Catalysed by cyanate lyase: cynS (FOB21_01655).
- Carbamate <=> Carbamoyl phosphate. ATP + Carbamate <=> ADP + Carbamoyl phosphate (R01395, EC 6.3.5.5). Catalysed by carbamoyl-phosphate synthase large subunit: carB; carbamoyl-phosphate synthase small subunit: carA.
- Linoleate <=> Phosphatidylcholine. Phosphatidylcholine + H2O <=> 1-Acyl-sn-glycero-3-phosphocholine + Linoleate (R07064, EC 3.1.1.4). Catalysed by phospholipase A1/A2: FOB21_16925.
- Glutaminyl-tRNA <=> L-Glutamine. ATP + L-Glutamine + tRNA(Gln) <=> AMP + Diphosphate + Glutaminyl-tRNA (R03652, EC 6.1.1.18). Catalysed by glutaminyl-tRNA synthetase: FOB21_16760.
- Phylloquinone <=> Phylloquinol. Phylloquinone + NADH + H+ <=> Phylloquinol + NAD+ (R03816, EC 1.6.5.2). Catalysed by NAD(P)H dehydrogenase (quinone): FOB21_05545, wrbA.
- Glutaminyl-tRNA <=> L-Glutamyl-tRNA(Gln). Glutaminyl-tRNA + L-Glutamate + Orthophosphate + ADP <=> L-Glutamyl-tRNA(Gln) + L-Glutamine + ATP + H2O (R03905, EC 6.3.5.7). Catalysed by aspartyl-tRNA(Asn)/glutamyl-tRNA(Gln) amidotransferase subunit A: gatA (FOB21_14025); aspartyl-tRNA(Asn)/glutamyl-tRNA(Gln) amidotransferase subunit B: gatB (FOB21_14020); aspartyl-tRNA(Asn)/glutamyl-tRNA(Gln) amidotransferase subunit C: gatC (FOB21_14030).
- 3'-CMP <=> Cytidine. 3'-CMP + H2O <=> Cytidine + Orthophosphate (R02370, EC 3.1.3.6). Catalysed by 5'/3'-nucleotidase: surE.
- 3-Hydroxyisovaleryl-CoA <=> 3-Methylcrotonyl-CoA. 3-Hydroxyisovaleryl-CoA <=> 3-Methylcrotonyl-CoA + H2O (R04137, EC 4.2.1.17). Catalysed by enoyl-CoA hydratase: FOB21_01425, FOB21_01535, FOB21_13050; 3-hydroxyacyl-CoA dehydrogenase / enoyl-CoA hydratase / 3-hydroxybutyryl-CoA epimerase: FOB21_06610; 3-hydroxyacyl-CoA dehydrogenase / enoyl-CoA hydratase / 3-hydroxybutyryl-CoA epimerase / enoyl-CoA isomerase: fadB.
- (2S,3S)-3-Hydroxy-2-methylbutanoyl-CoA <=> 2-Methylacetoacetyl-CoA. (2S,3S)-3-Hydroxy-2-methylbutanoyl-CoA + NAD+ <=> 2-Methylacetoacetyl-CoA + NADH + H+ (R04203, EC 1.1.1.35). Catalysed by 3-hydroxyacyl-CoA dehydrogenase / enoyl-CoA hydratase / 3-hydroxybutyryl-CoA epimerase: FOB21_06610; 3-hydroxyacyl-CoA dehydrogenase / enoyl-CoA hydratase / 3-hydroxybutyryl-CoA epimerase / enoyl-CoA isomerase: fadB.
- (2S,3S)-3-Hydroxy-2-methylbutanoyl-CoA <=> 2-Methylbut-2-enoyl-CoA. (2S,3S)-3-Hydroxy-2-methylbutanoyl-CoA <=> 2-Methylbut-2-enoyl-CoA + H2O (R04204, EC 4.2.1.17). Catalysed by enoyl-CoA hydratase: FOB21_01425, FOB21_01535, FOB21_13050; 3-hydroxyacyl-CoA dehydrogenase / enoyl-CoA hydratase / 3-hydroxybutyryl-CoA epimerase: FOB21_06610; 3-hydroxyacyl-CoA dehydrogenase / enoyl-CoA hydratase / 3-hydroxybutyryl-CoA epimerase / enoyl-CoA isomerase: fadB.
- 2-Methylbut-2-enoyl-CoA <=> (S)-2-Methylbutanoyl-CoA. (S)-2-Methylbutanoyl-CoA + Acceptor <=> 2-Methylbut-2-enoyl-CoA + Reduced acceptor (R03172, EC 1.3.8.1, 1.3.8.7). Catalysed by butyryl-CoA dehydrogenase: FOB21_01430; acyl-CoA dehydrogenase: FOB21_02150, FOB21_02285.
- 3-(3-Hydroxyphenyl)propanoic acid <=> 3-(2,3-Dihydroxyphenyl)propanoate. 3-(3-Hydroxyphenyl)propanoic acid + Oxygen + NADH + H+ <=> 3-(2,3-Dihydroxyphenyl)propanoate + H2O + NAD+ (R06786, EC 1.14.13.127). Catalysed by 3-(3-hydroxy-phenyl)propionate hydroxylase: FOB21_05850.
- Phenylpropanoate <=> cis-3-(Carboxy-ethyl)-3,5-cyclo-hexadiene-1,2-diol. Phenylpropanoate + Oxygen + NADH + H+ <=> cis-3-(Carboxy-ethyl)-3,5-cyclo-hexadiene-1,2-diol + NAD+ (R06782, EC 1.14.12.19). Catalysed by 3-phenylpropionate/trans-cinnamate dioxygenase ferredoxin reductase component: FOB21_11765; 3-phenylpropionate/trans-cinnamate dioxygenase subunit alpha: FOB21_11740; 3-phenylpropionate/trans-cinnamate dioxygenase subunit beta: FOB21_11745; 3-phenylpropionate/trans-cinnamate dioxygenase ferredoxin component: FOB21_11750.
- 5-Hydroxyindoleacetaldehyde <=> 5-Hydroxyindoleacetate. 5-Hydroxyindoleacetaldehyde + NAD+ + H2O <=> 5-Hydroxyindoleacetate + H+ + NADH (R04903, EC 1.2.1.3). Catalysed by aldehyde dehydrogenase (NAD+): FOB21_03025.
- L-Selenocystathionine <=> Selenohomocysteine. L-Selenocystathionine + H2O <=> Selenohomocysteine + Ammonia + Pyruvate (R04941, EC 4.4.1.13). Catalysed by cysteine-S-conjugate beta-lyase: FOB21_07570.
- Selenohomocysteine <=> L-Selenomethionine. Selenohomocysteine + 5-Methyltetrahydropteroyltri-L-glutamate <=> L-Selenomethionine + Tetrahydropteroyltri-L-glutamate (R09365, EC 2.1.1.13, 2.1.1.14). Catalysed by 5-methyltetrahydrofolate--homocysteine methyltransferase: metH; 5-methyltetrahydropteroyltriglutamate--homocysteine methyltransferase: FOB21_00675.
- L-Selenomethionine <=> Selenomethionyl-tRNA(Met). ATP + L-Selenomethionine + tRNA(Met) <=> AMP + Diphosphate + Selenomethionyl-tRNA(Met) (R04773, EC 6.1.1.10). Catalysed by methionyl-tRNA synthetase: metG (FOB21_06120).
- Guanosine 3'-phosphate <=> Guanosine. Guanosine 3'-phosphate + H2O <=> Guanosine + Orthophosphate (R02148, EC 3.1.3.6). Catalysed by 5'/3'-nucleotidase: surE.
- trans-3-Chloroacrylic acid <=> trans-3-Chloroallyl aldehyde. trans-3-Chloroallyl aldehyde + H2O <=> trans-3-Chloroacrylic acid + 2 H+ (R05237, EC 1.2.1.3). Catalysed by aldehyde dehydrogenase (NAD+): FOB21_03025.
- trans-3-Chloroallyl aldehyde <=> trans-3-Chloro-2-propene-1-ol. trans-3-Chloro-2-propene-1-ol + NAD+ <=> trans-3-Chloroallyl aldehyde + NADH + H+ (R05233, EC 1.1.1.1). Catalysed by alcohol dehydrogenase: FOB21_02890; S-(hydroxymethyl)glutathione dehydrogenase / alcohol dehydrogenase: FOB21_00780, FOB21_02100; alcohol dehydrogenase: FOB21_00255.
- cis-3-Chloroacrylic acid <=> cis-3-Chloroallyl aldehyde. cis-3-Chloroallyl aldehyde + H2O <=> cis-3-Chloroacrylic acid + 2 H+ (R05238, EC 1.2.1.3). Catalysed by aldehyde dehydrogenase (NAD+): FOB21_03025.
- cis-3-Chloroallyl aldehyde <=> cis-3-Chloro-2-propene-1-ol. cis-3-Chloro-2-propene-1-ol + NAD+ <=> cis-3-Chloroallyl aldehyde + NADH + H+ (R05234, EC 1.1.1.1). Catalysed by alcohol dehydrogenase: FOB21_02890; S-(hydroxymethyl)glutathione dehydrogenase / alcohol dehydrogenase: FOB21_00780, FOB21_02100; alcohol dehydrogenase: FOB21_00255.
- Chloroacetic acid <=> Chloroacetaldehyde. Chloroacetaldehyde + NAD+ + H2O <=> Chloroacetic acid + NADH + H+ (R05286, EC 1.2.1.3). Catalysed by aldehyde dehydrogenase (NAD+): FOB21_03025.
- Adipyl-CoA <=> 5-Carboxy-2-pentenoyl-CoA. Adipyl-CoA + FAD <=> 5-Carboxy-2-pentenoyl-CoA + FADH2 (R06943, EC 1.3.99.-). Catalysed by acyl-CoA dehydrogenase: FOB21_01580.
- 4-Chlorophenol <=> 4-Chlorocatechol. 4-Chlorophenol + Oxygen + NADPH + H+ <=> 4-Chlorocatechol + NADP+ + H2O (R05441, EC 1.14.13.20). Catalysed by 2,4-dichlorophenol 6-monooxygenase: FOB21_04930.
- 1-(1-Alkenyl)-sn-glycero-3-phosphoethanolamine <=> O-1-Alk-1-enyl-2-acyl-sn-glycero-3-phosphoethanolamine. O-1-Alk-1-enyl-2-acyl-sn-glycero-3-phosphoethanolamine + H2O <=> 1-(1-Alkenyl)-sn-glycero-3-phosphoethanolamine + Carboxylate (R07379, EC 3.1.1.4). Catalysed by phospholipase A1/A2: FOB21_16925.
- 2-Fluorobenzoate <=> 2-Fluorocyclohexadiene-cis,cis-1,2-diol-1-carboxylate. 2-Fluorobenzoate + NADH + H+ + Oxygen <=> 2-Fluorocyclohexadiene-cis,cis-1,2-diol-1-carboxylate + NAD+ (R08100, EC 1.14.12.10). Catalysed by benzoate/toluate 1,2-dioxygenase subunit alpha: benA; benzoate/toluate 1,2-dioxygenase subunit beta: benB; benzoate/toluate 1,2-dioxygenase reductase component: FOB21_01935.
- 3-Fluorobenzoate <=> 5-Fluorocyclohexadiene-cis,cis-1,2-diol-1-carboxylate. 3-Fluorobenzoate + NADH + H+ + Oxygen <=> 5-Fluorocyclohexadiene-cis,cis-1,2-diol-1-carboxylate + NAD+ (R08109, EC 1.14.12.10). Catalysed by benzoate/toluate 1,2-dioxygenase subunit alpha: benA; benzoate/toluate 1,2-dioxygenase subunit beta: benB; benzoate/toluate 1,2-dioxygenase reductase component: FOB21_01935.
- 5-Fluorocyclohexadiene-cis,cis-1,2-diol-1-carboxylate <=> 4-Fluorocatechol. 5-Fluorocyclohexadiene-cis,cis-1,2-diol-1-carboxylate + NAD+ <=> 4-Fluorocatechol + NADH + CO2 + H+ (R08112, EC 1.3.1.25). Catalysed by dihydroxycyclohexadiene carboxylate dehydrogenase: FOB21_01940.
- 4-Fluorocatechol <=> 3-Fluoro-cis,cis-muconate. 4-Fluorocatechol + Oxygen <=> 3-Fluoro-cis,cis-muconate (R08115, EC 1.13.11.1). Catalysed by catechol 1,2-dioxygenase: catA.
- 3-Fluoro-cis,cis-muconate <=> 4-Fluoromuconolactone (R08116, EC 5.5.1.1). Catalysed by muconate cycloisomerase: FOB21_01910.
- 4-Fluorobenzoate <=> 4-Fluorocyclohexadiene-cis,cis-1,2-diol-1-carboxylate. 4-Fluorobenzoate + NADH + H+ + Oxygen <=> 4-Fluorocyclohexadiene-cis,cis-1,2-diol-1-carboxylate + NAD+ (R08110, EC 1.14.12.10). Catalysed by benzoate/toluate 1,2-dioxygenase subunit alpha: benA; benzoate/toluate 1,2-dioxygenase subunit beta: benB; benzoate/toluate 1,2-dioxygenase reductase component: FOB21_01935.
- 4-Fluorocyclohexadiene-cis,cis-1,2-diol-1-carboxylate <=> 4-Fluorocatechol. 4-Fluorocyclohexadiene-cis,cis-1,2-diol-1-carboxylate + NAD+ <=> 4-Fluorocatechol + NADH + CO2 + H+ (R08113, EC 1.3.1.25). Catalysed by dihydroxycyclohexadiene carboxylate dehydrogenase: FOB21_01940.
- Propan-2-ol <=> Acetone. Propan-2-ol + NAD+ <=> Acetone + NADH + H+ (R10703, EC 1.1.1.-). Catalysed by alcohol dehydrogenase: FOB21_10070.
- (S)-2-Aminobutanoate <=> 2-Oxobutanoate. (S)-2-Aminobutanoate + 2-Oxoglutarate <=> 2-Oxobutanoate + L-Glutamate (R10991, EC 2.6.1.42). Catalysed by branched-chain amino acid aminotransferase: FOB21_12500.
- (S)-2-Aminobutanoate <=> gamma-L-Glutamyl-L-2-aminobutyrate. ATP + L-Glutamate + (S)-2-Aminobutanoate <=> ADP + Orthophosphate + gamma-L-Glutamyl-L-2-aminobutyrate (R10993, EC 6.3.2.2). Catalysed by glutamate---cysteine ligase: FOB21_10420.
- gamma-L-Glutamyl-L-2-aminobutyrate <=> Ophthalmate. ATP + gamma-L-Glutamyl-L-2-aminobutyrate + Glycine <=> ADP + Orthophosphate + Ophthalmate (R10994, EC 6.3.2.3). Catalysed by glutathione synthase: gshB.
- H. pylori KDO2-lipid IVA <=> Stearoyl-KDO2-lipid IVA. Octadecanoyl-[acyl-carrier protein] + H. pylori KDO2-lipid IVA <=> Stearoyl-KDO2-lipid IVA + Acyl-carrier protein (R12193, EC 2.3.1.-). Catalysed by Kdo2-lipid IVA lauroyltransferase/acyltransferase: FOB21_05100, FOB21_11920, FOB21_12540.
- Acyl-[acyl-carrier protein] + Malonyl-[acyl-carrier protein] <=> 3-Oxoacyl-[acyl-carrier protein] + CO2 + Acyl-carrier protein (R02768, EC 2.3.1.41). Catalysed by 3-oxoacyl-[acyl-carrier-protein] synthase I: FOB21_13310.

Other genes on the map:
- cydX (FOB21_02465): cytochrome bd-I oxidase subunit CydX [K00424; EC 7.1.1.7]
- FOB21_12625: acyl-CoA desaturase [K00507; EC 1.14.19.1]
- atpB (FOB21_08780): F0F1 ATP synthase subunit A [K02108]
- FOB21_08770: F0F1 ATP synthase subunit B [K02109]
- atpE (FOB21_08775): F0F1 ATP synthase subunit C [K02110]
- atpA (FOB21_08760): F0F1 ATP synthase subunit alpha [K02111; EC 7.1.2.2, 7.2.2.1]
- atpD (FOB21_08750): F0F1 ATP synthase subunit beta [K02112; EC 7.1.2.2, 7.2.2.1]
- FOB21_08765: F0F1 ATP synthase subunit delta [K02113]
- FOB21_08745: F0F1 ATP synthase subunit epsilon [K02114]
- atpG (FOB21_08755): F0F1 ATP synthase subunit gamma [K02115]
- cyoC (FOB21_02795): cytochrome o ubiquinol oxidase subunit III [K02299]
- FOB21_02800: cytochrome o ubiquinol oxidase subunit IV [K02300]
- ftsI (FOB21_08115): penicillin-binding protein PBP3 [K03587; EC 3.4.16.4]
- mtgA (FOB21_14315): monofunctional biosynthetic peptidoglycan transglycosylase [K03814; EC 2.4.99.28]
- FOB21_03935: NAD(P)/FAD-dependent oxidoreductase [K03885; EC 1.6.5.9]
- mrcB (FOB21_04100): penicillin-binding protein 1B [K05365; EC 2.4.99.28, 3.4.16.4]
- ponA (FOB21_08090): penicillin-binding protein PBP1a [K05366; EC 2.4.99.28, 3.4.16.4]
- mrdA (FOB21_14630): penicillin-binding protein 2 [K05515; EC 3.4.16.4]
- FOB21_03930: D-alanyl-D-alanine carboxypeptidase PBP6B [K07258; EC 3.4.16.4]
- dacC (FOB21_15475): D-alanyl-D-alanine carboxypeptidase PBP5/6 [K07258; EC 3.4.16.4]
- FOB21_01875: acyl-CoA desaturase [K22769; EC 1.14.19.-]
- FOB21_16190: acyl-CoA desaturase [K22769; EC 1.14.19.-]
- FOB21_01880: 2Fe-2S iron-sulfur cluster binding domain-containing protein [K22770]
- FOB21_16185: 2Fe-2S iron-sulfur cluster binding domain-containing protein [K22770]

Modules complete in this genome:
- Lysine biosynthesis, DAP dehydrogenase pathway, aspartate => lysine (M00526)
- Valine/isoleucine biosynthesis, pyruvate => valine / 2-oxobutanoate => isoleucine (M00019)
- Serine biosynthesis, glycerate-3P => serine (M00020)
- Cysteine biosynthesis, serine => cysteine (M00021)
- Shikimate pathway, phosphoenolpyruvate + erythrose-4P => chorismate (M00022)
- Tryptophan biosynthesis, chorismate => tryptophan (M00023)
- Tetrahydrofolate biosynthesis, GTP => THF (M00126)
- Histidine biosynthesis, PRPP => histidine (M00026)
- Ornithine biosynthesis, glutamate => ornithine (M00028)
- De novo purine biosynthesis, PRPP + glutamine => IMP (M00048)
- Adenine ribonucleotide biosynthesis, IMP => ADP,ATP (M00049)
- Guanine ribonucleotide biosynthesis, IMP => GDP,GTP (M00050)
- Pyrimidine ribonucleotide biosynthesis, UMP => UDP/UTP,CDP/CTP (M00052)
- Deoxyribonucleotide biosynthesis, ADP/GDP/CDP/UDP => dATP/dGTP/dCTP/dUTP (M00053)
- beta-Oxidation, acyl-CoA synthesis (M00086)
- CMP-KDO biosynthesis, ribulose-5P => CMP-KDO (M00063)
- Cytochrome bd ubiquinol oxidase (M00153)
- NADH:quinone oxidoreductase, prokaryotes (M00144)
- Succinate dehydrogenase, prokaryotes (M00149)
- Citrate cycle, first carbon oxidation, oxaloacetate => 2-oxoglutarate (M00010)
- Citrate cycle, second carbon oxidation, 2-oxoglutarate => oxaloacetate (M00011)
- Glyoxylate cycle (M00012)
- Gluconeogenesis, oxaloacetate => fructose-6P (M00003)
- PRPP biosynthesis, ribose-5P => PRPP (M00005)
- Glutathione biosynthesis, glutamate => glutathione (M00118)
- Pentose phosphate pathway, non-oxidative phase, fructose-6P => ribose-5P (M00007)
- Citrate cycle (TCA cycle, Krebs cycle) (M00009)
- Proline biosynthesis, glutamate => proline (M00015)
- Lysine biosynthesis, succinyl-DAP pathway, aspartate => lysine (M00016)
- Threonine biosynthesis, aspartate => homoserine => threonine (M00018)
- Coenzyme A biosynthesis, pantothenate => CoA (M00120)
- Heme biosynthesis, plants and bacteria, glutamate => heme (M00121)
- Biotin biosynthesis, pimeloyl-ACP/CoA => biotin (M00123)
- Betaine biosynthesis, choline => betaine (M00555)
- Cytochrome o ubiquinol oxidase (M00417)
- Benzoate degradation, benzoate => catechol / methylbenzoate => methylcatechol (M00551)
- Catechol ortho-cleavage, catechol => 3-oxoadipate (M00568)
- Isoleucine biosynthesis, threonine => 2-oxobutanoate => isoleucine (M00570)
- Pimeloyl-ACP biosynthesis, BioC-BioH pathway, malonyl-ACP => pimeloyl-ACP (M00572)
- F-type ATPase, prokaryotes and chloroplasts (M00157)
- Phosphate acetyltransferase-acetate kinase pathway, acetyl-CoA => acetate (M00579)
- Leucine biosynthesis, 2-oxoisovalerate => 2-oxoisocaproate (M00432)
- Fatty acid biosynthesis, elongation (M00083)
- CAM (Crassulacean acid metabolism), dark (M00168)
- Pyruvate oxidation, pyruvate => acetyl-CoA (M00307)
- beta-Oxidation (M00087)
- Phosphatidylethanolamine (PE) biosynthesis, PA => PS => PE (M00093)
- Arginine biosynthesis, ornithine => arginine (M00844)
- Siroheme biosynthesis, glutamyl-tRNA => siroheme (M00846)
- Lipoic acid biosynthesis, plants and bacteria, octanoyl-ACP => dihydrolipoyl-E2/H (M00881)
- Proline degradation, proline => glutamate (M00970)
- UDP-GlcNAc biosynthesis, prokaryotes, Fru-6P => UDP-GlcNAc (M00909)
- Thiamine salvage pathway, HMP/HET => TMP (M00899)
- UDP-MurNAc biosynthesis, Fru-6P => UDP-MurNAc (M00995)
- GDP-L-Fuc biosynthesis, GDP-Man => GDP-L-Fuc (M01016)
- UDP-GalNAcA biosynthesis, UDP-GlcNAc => UDP-GalNAcA (M01036)
- PreQ1 biosynthesis, GTP => 7-Aminomethyl-7-deazaguanine (M00988)
- UDP-MurNAc biosynthesis, anhMurNAc => UDP-MurNAc (M00996)
- Methylcitrate cycle (M00982)

Related pathways:
- Glycolysis / Gluconeogenesis; Citrate cycle (TCA cycle); Pentose phosphate pathway; Pentose and glucuronate interconversions; Fructose and mannose metabolism; Galactose metabolism; Ascorbate and aldarate metabolism; Fatty acid biosynthesis; Fatty acid degradation; Ubiquinone and other terpenoid-quinone biosynthesis; Oxidative phosphorylation; Arginine biosynthesis; Purine metabolism; Pyrimidine metabolism; Alanine, aspartate and glutamate metabolism; Glycine, serine and threonine metabolism; Monobactam biosynthesis; Cysteine and methionine metabolism; Valine, leucine and isoleucine degradation; Valine, leucine and isoleucine biosynthesis; Lysine biosynthesis; Lysine degradation; Arginine and proline metabolism; Carbapenem biosynthesis; Histidine metabolism; Tyrosine metabolism; Phenylalanine metabolism; Chlorocyclohexane and chlorobenzene degradation; Benzoate degradation; Fluorobenzoate degradation; Tryptophan metabolism; Phenylalanine, tyrosine and tryptophan biosynthesis; Novobiocin biosynthesis; beta-Alanine metabolism; Taurine and hypotaurine metabolism; Selenocompound metabolism; Cyanoamino acid metabolism; D-Amino acid metabolism; Glutathione metabolism; Starch and sucrose metabolism; Amino sugar and nucleotide sugar metabolism; Streptomycin biosynthesis; Lipopolysaccharide biosynthesis; O-Antigen nucleotide sugar biosynthesis; Exopolysaccharide biosynthesis; Peptidoglycan biosynthesis; Teichoic acid biosynthesis; Glycerolipid metabolism; Inositol phosphate metabolism; Glycerophospholipid metabolism; Ether lipid metabolism; alpha-Linolenic acid metabolism; Pyruvate metabolism; Dioxin degradation; Xylene degradation; Toluene degradation; Chloroalkane and chloroalkene degradation; Naphthalene degradation; Aminobenzoate degradation; Glyoxylate and dicarboxylate metabolism; Nitrotoluene degradation; Propanoate metabolism; Styrene degradation; Butanoate metabolism; C5-Branched dibasic acid metabolism; One carbon pool by folate; Methane metabolism; Carbon fixation by Calvin cycle; Other carbon fixation pathways; Thiamine metabolism; Riboflavin metabolism; Vitamin B6 metabolism; Nicotinate and nicotinamide metabolism; Pantothenate and CoA biosynthesis; Biotin metabolism; Lipoic acid metabolism; Folate biosynthesis; Atrazine degradation; Porphyrin metabolism; Terpenoid backbone biosynthesis; Pinene, camphor and geraniol degradation; Nitrogen metabolism; Sulfur metabolism; Caprolactam degradation; Biosynthesis of various plant secondary metabolites; Biosynthesis of unsaturated fatty acids
